Organism: Bos taurus
Category: Metabolite Pathway / Metabolic
Propagated by homology from SMP0018853

## Summary
A triglyceride (TG, triacylglycerol, TAG, or triacylglyceride) is an ester derived from glycerol and three fatty acids. Triglycerides are the main constituents of body fat in humans and other animals, as well as vegetable fat. They are also present in the blood to enable the bidirectional transference of adipose fat and blood glucose from the liver, and are a major component of human skin oils. (Wikipedia) De novo biosynthesis of triglycerides is also known as the phosphatidic acid pathway, and it is mainly associated with the liver and adipose tissue. All membrane-localized enzymes are coloured dark green in the image. First, dihydroxyacetone phosphate (or glycerone phosphate) from glycolysis is used by the cytosolic enzyme glycerol-3-phosphate dehydrogenase [NAD(+)] to synthesize sn-glycerol 3-phosphate. Second, the mitochondrial outer membrane enzyme glycerol-3-phosphate acyltransferase esterifies an acyl-group to the sn-1 position of sn-glycerol 3-phosphate to form 1-acyl-sn-glycerol 3-phosphate (lysophosphatidic acid or LPA). The next three steps are localized to the endoplasmic reticulum membrane. The enzyme 1-acyl-sn-glycerol-3-phosphate acyltransferase converts LPA into phosphatidic acid (1,2-diacyl-sn-glycerol 3-phosphate) by esterifying an acyl-group to the sn-2 position of the glycerol backbone. Next, magnesium-dependent phosphatidate phosphatase catalyzes the conversion of phosphatidic acid into diacylglycerol. Last, the enzyme diacylglycerol O-acyltransferase synthesizes triacylglycerol from diacylglycerol and a fatty acyl-CoA.

## Proteins
Glycerol-3-phosphate dehydrogenase [NAD(+)], cytoplasmic (GPD1, Q5EA88)

## Metabolites
Arachidonyl-CoA; Coenzyme A; DG(18:0/22:6(4Z,7Z,10Z,13Z,16Z,19Z)/0:0); Dihydroxyacetone phosphate; Docosahexaenoyl-CoA; Glycerol 3-phosphate; Hydrogen Ion; LysoPA(18:0/0:0); NAD; NADH; PA(18:0/22:6(4Z,7Z,10Z,13Z,16Z,19Z)); Phosphate; Stearoyl-CoA; TG(18:0/22:6(4Z,7Z,10Z,13Z,16Z,19Z)/20:4(5Z,8Z,11Z,14Z)); Water

## Reactions among these elements
1. Dihydroxyacetone phosphate + NADH => Glycerol 3-phosphate + NAD; catalyst: Glycerol-3-phosphate dehydrogenase [NAD(+)], cytoplasmic (GPD1)
2. Stearoyl-CoA + Glycerol 3-phosphate => Coenzyme A + LysoPA(18:0/0:0); catalyst: Glycerol-3-phosphate acyltransferase (GNPAT), glycerol-3-phosphate acyltransferase
3. LysoPA(18:0/0:0) + Docosahexaenoyl-CoA => Coenzyme A + PA(18:0/22:6(4Z,7Z,10Z,13Z,16Z,19Z)); catalyst: 1-Acyl-sn-glycerol-3-phosphate acyltransferase (AGPAT1)
4. PA(18:0/22:6(4Z,7Z,10Z,13Z,16Z,19Z)) + Water => DG(18:0/22:6(4Z,7Z,10Z,13Z,16Z,19Z)/0:0) + Phosphate; catalyst: Phosphatidate phosphatase
5. DG(18:0/22:6(4Z,7Z,10Z,13Z,16Z,19Z)/0:0) + Arachidonyl-CoA => TG(18:0/22:6(4Z,7Z,10Z,13Z,16Z,19Z)/20:4(5Z,8Z,11Z,14Z)) + Coenzyme A; catalyst: Diacylglycerol O-acyltransferase

## References
PMID 16305752, PMID 16276094, PMID 11860120, PMID 19393038, PMID 11827942, PMID 12077321

Pathway: De Novo Triacylglycerol Biosynthesis TG(18:0/22:6(4Z,7Z,10Z,13Z,16Z,19Z)/20:4(5Z,8Z,11Z,14Z)) (SMP0152539)